Cardiolipin Biosynthesis CL(13:0/a-13:0/i-14:0/i-24:0) (SMP0270713)

Organism: Mus musculus
Category: Metabolite Pathway / Metabolic

Summary
Cardiolipin (CL) is an important component of the inner mitochondrial membrane where it constitutes about 20% of the total lipid composition. It is essential for the optimal function of numerous enzymes that are involved in mitochondrial energy metabolism (Wikipedia). Cardiolipin biosynthesis occurs mainly in the mitochondria, but there also exists an alternative synthesis route for CDP-diacylglycerol that takes place in the endoplasmic reticulum. This second route may supplement this pathway. All membrane-localized enzymes are coloured dark green in the image. First, dihydroxyacetone phosphate (or glycerone phosphate) from glycolysis is used by the cytosolic enzyme glycerol-3-phosphate dehydrogenase [NAD(+)] to synthesize sn-glycerol 3-phosphate. Second, the mitochondrial outer membrane enzyme glycerol-3-phosphate acyltransferase esterifies an acyl-group to the sn-1 position of sn-glycerol 3-phosphate to form 1-acyl-sn-glycerol 3-phosphate (lysophosphatidic acid or LPA). Third, the enzyme 1-acyl-sn-glycerol-3-phosphate acyltransferase converts LPA into phosphatidic acid (PA or 1,2-diacyl-sn-glycerol 3-phosphate) by esterifying an acyl-group to the sn-2 position of the glycerol backbone. PA is then transferred to the inner mitochondrial membrane to continue cardiolipin synthesis. Fourth, magnesium-dependent phosphatidate cytidylyltransferase catalyzes the conversion of PA into CDP-diacylglycerol. Fifth, CDP-diacylglycerol--glycerol-3-phosphate 3-phosphatidyltransferase synthesizes phosphatidylglycerophosphate (PGP). Sixth, phosphatidylglycerophosphatase and protein-tyrosine phosphatase dephosphorylates PGP to form phosphatidylglycerol (PG). Last, cardiolipin synthase catalyzes the synthesis of cardiolipin by transferring a phosphatidyl group from a second CDP-diacylglycerol to PG. It requires a divalent metal cation cofactor.

Proteins
Glycerol-3-phosphate dehydrogenase [NAD(+)], cytoplasmic (Gpd1, P13707); Glycerol-3-phosphate dehydrogenase [NAD(+)], cytoplasmic (Gpd1, Q5DTS5); 1-Acyl-sn-glycerol-3-phosphate acyltransferase epsilon (Agpat5, Q9D1E8); 1-acyl-sn-glycerol-3-phosphate acyltransferase epsilon (Agpat5, Q8CGN6); Phosphatidate cytidylyltransferase 2 (Cds2, Q99L43); Phosphatidate cytidylyltransferase 2 (Cds2, Q6NSU1); CDP-diacylglycerol--glycerol-3-phosphate 3-phosphatidyltransferase, mitochondrial (Pgs1, Q8BHF7); CDP-diacylglycerol--glycerol-3-phosphate 3-phosphatidyltransferase, mitochondrial (Pgs1, Q8R4R7); Phosphatidylglycerophosphatase and protein-tyrosine phosphatase 1 (Ptpmt1, Q66GT5); Phosphatidylglycerophosphatase and protein-tyrosine phosphatase 1 (Ptpmt1, Q9D622); Glycerol-3-phosphate acyltransferase; Cardiolipin synthase

Genes in the diagram
Gpam, Crls1

Metabolites
Anteisotridecanoyl-CoA; CDP-DG(i-14:0/i-24:0); Coenzyme A; Cytidine monophosphate; Cytidine triphosphate; Dihydroxyacetone phosphate; Glycerol 3-phosphate; Hydrogen Ion; NAD; NADH; PG(16:0/16:0); Phosphate; Pyrophosphate; Tridecanoyl-CoA; Water

Reactions among these elements
1. Dihydroxyacetone phosphate + NADH => Glycerol 3-phosphate + NAD; enzyme: Glycerol-3-phosphate dehydrogenase [NAD(+)], cytoplasmic (Gpd1)

References
PMID 3027100, PMID 3755721, PMID 3015943, PMID 1721057, PMID 16682971, PMID 16141072